A KEGG organism pathway
Organism: Sphingopyxis sp. MG (Prokaryotes > Bacteria > Alphaproteobacteria > Sphingopyxis)
Genes are placed on KEGG's reference pathway by orthology. The organism may not use every step.

Reaction sequence 1:
1. Acetyl-[acyl-carrier protein] + Malonyl-[acyl-carrier protein] => Acetoacetyl-[acp]. Acetyl-[acyl-carrier protein] + Malonyl-[acyl-carrier protein] <=> Acetoacetyl-[acp] + CO2 + Acyl-carrier protein (R04355, EC 2.3.1.179). Catalysed by 3-oxoacyl-[acyl-carrier-protein] synthase II: fabF (C3E99_04895).
2. Acetoacetyl-[acp] => (3R)-3-Hydroxybutanoyl-[acyl-carrier protein]. (3R)-3-Hydroxybutanoyl-[acyl-carrier protein] + NADP+ <=> Acetoacetyl-[acp] + NADPH + H+ (R04533, EC 1.1.1.100). Catalysed by 3-oxoacyl-[acyl-carrier protein] reductase: C3E99_01575, C3E99_01615, C3E99_01675, C3E99_01840, fabG (C3E99_04060), C3E99_12170, C3E99_13635, C3E99_15760.
3. (3R)-3-Hydroxybutanoyl-[acyl-carrier protein] => But-2-enoyl-[acyl-carrier protein]. (3R)-3-Hydroxybutanoyl-[acyl-carrier protein] <=> But-2-enoyl-[acyl-carrier protein] + H2O (R04428, EC 4.2.1.59). Catalysed by 3-hydroxyacyl-[acyl-carrier-protein] dehydratase: fabZ (C3E99_05095).
4. But-2-enoyl-[acyl-carrier protein] => Butyryl-[acp]. Butyryl-[acp] + NAD+ <=> But-2-enoyl-[acyl-carrier protein] + NADH + H+ (R04429, EC 1.3.1.9). Catalysed by enoyl-[acyl-carrier protein] reductase I: C3E99_03620; enoyl-[acyl-carrier protein] reductase II: C3E99_04335. Alternatively: Butyryl-[acp] + NADP+ <=> But-2-enoyl-[acyl-carrier protein] + NADPH + H+ (R04430, EC 1.3.1.10). Catalysed by enoyl-[acyl-carrier protein] reductase I: C3E99_03620.
5. Butyryl-[acp] + Malonyl-[acyl-carrier protein] => 3-Oxohexanoyl-[acp]. Butyryl-[acp] + Malonyl-[acyl-carrier protein] <=> 3-Oxohexanoyl-[acp] + CO2 + Acyl-carrier protein (R04952, EC 2.3.1.179). Catalysed by 3-oxoacyl-[acyl-carrier-protein] synthase II: fabF.
6. 3-Oxohexanoyl-[acp] => (3R)-3-Hydroxyhexanoyl-[acyl-carrier protein]. (3R)-3-Hydroxyhexanoyl-[acyl-carrier protein] + NADP+ <=> 3-Oxohexanoyl-[acp] + NADPH + H+ (R04953, EC 1.1.1.100). Catalysed by 3-oxoacyl-[acyl-carrier protein] reductase: C3E99_01575, C3E99_01615, C3E99_01675, C3E99_01840, fabG, C3E99_12170, C3E99_13635, C3E99_15760.
7. (3R)-3-Hydroxyhexanoyl-[acyl-carrier protein] => trans-Hex-2-enoyl-[acp]. (3R)-3-Hydroxyhexanoyl-[acyl-carrier protein] <=> trans-Hex-2-enoyl-[acp] + H2O (R04954, EC 4.2.1.59). Catalysed by 3-hydroxyacyl-[acyl-carrier-protein] dehydratase: fabZ.
8. trans-Hex-2-enoyl-[acp] => Hexanoyl-[acp]. Hexanoyl-[acp] + NAD+ <=> trans-Hex-2-enoyl-[acp] + NADH + H+ (R04955, EC 1.3.1.9). Catalysed by enoyl-[acyl-carrier protein] reductase I: C3E99_03620; enoyl-[acyl-carrier protein] reductase II: C3E99_04335. Alternatively: Hexanoyl-[acp] + NADP+ <=> trans-Hex-2-enoyl-[acp] + NADPH + H+ (R04956, EC 1.3.1.10). Catalysed by enoyl-[acyl-carrier protein] reductase I: C3E99_03620.
9. Hexanoyl-[acp] + Malonyl-[acyl-carrier protein] => 3-Oxooctanoyl-[acp]. Hexanoyl-[acp] + Malonyl-[acyl-carrier protein] <=> 3-Oxooctanoyl-[acp] + CO2 + Acyl-carrier protein (R04957, EC 2.3.1.179). Catalysed by 3-oxoacyl-[acyl-carrier-protein] synthase II: fabF.
10. 3-Oxooctanoyl-[acp] => (3R)-3-Hydroxyoctanoyl-[acyl-carrier protein]. (3R)-3-Hydroxyoctanoyl-[acyl-carrier protein] + NADP+ <=> 3-Oxooctanoyl-[acp] + NADPH + H+ (R04536, EC 1.1.1.100). Catalysed by 3-oxoacyl-[acyl-carrier protein] reductase: C3E99_01575, C3E99_01615, C3E99_01675, C3E99_01840, fabG, C3E99_12170, C3E99_13635, C3E99_15760.
11. (3R)-3-Hydroxyoctanoyl-[acyl-carrier protein] => trans-Oct-2-enoyl-[acp]. (3R)-3-Hydroxyoctanoyl-[acyl-carrier protein] <=> trans-Oct-2-enoyl-[acp] + H2O (R04537, EC 4.2.1.59). Catalysed by 3-hydroxyacyl-[acyl-carrier-protein] dehydratase: fabZ.
12. trans-Oct-2-enoyl-[acp] => Octanoyl-[acp]. Octanoyl-[acp] + NAD+ <=> trans-Oct-2-enoyl-[acp] + NADH + H+ (R04958, EC 1.3.1.9). Catalysed by enoyl-[acyl-carrier protein] reductase I: C3E99_03620; enoyl-[acyl-carrier protein] reductase II: C3E99_04335. Alternatively: Octanoyl-[acp] + NADP+ <=> trans-Oct-2-enoyl-[acp] + NADPH + H+ (R04959, EC 1.3.1.10). Catalysed by enoyl-[acyl-carrier protein] reductase I: C3E99_03620.
13. Octanoyl-[acp] + Malonyl-[acyl-carrier protein] => 3-Oxodecanoyl-[acp]. Octanoyl-[acp] + Malonyl-[acyl-carrier protein] <=> 3-Oxodecanoyl-[acp] + CO2 + Acyl-carrier protein (R04960, EC 2.3.1.179). Catalysed by 3-oxoacyl-[acyl-carrier-protein] synthase II: fabF.
14. 3-Oxodecanoyl-[acp] => (3R)-3-Hydroxydecanoyl-[acyl-carrier protein]. (3R)-3-Hydroxydecanoyl-[acyl-carrier protein] + NADP+ <=> 3-Oxodecanoyl-[acp] + NADPH (R04534, EC 1.1.1.100). Catalysed by 3-oxoacyl-[acyl-carrier protein] reductase: C3E99_01575, C3E99_01615, C3E99_01675, C3E99_01840, fabG, C3E99_12170, C3E99_13635, C3E99_15760.
15. (3R)-3-Hydroxydecanoyl-[acyl-carrier protein] => trans-Dec-2-enoyl-[acp]. (3R)-3-Hydroxydecanoyl-[acyl-carrier protein] <=> trans-Dec-2-enoyl-[acp] + H2O (R04535, EC 4.2.1.59). Catalysed by 3-hydroxyacyl-[acyl-carrier-protein] dehydratase: fabZ.
16. trans-Dec-2-enoyl-[acp] => Decanoyl-[acp]. Decanoyl-[acp] + NAD+ <=> trans-Dec-2-enoyl-[acp] + NADH + H+ (R04961, EC 1.3.1.9). Catalysed by enoyl-[acyl-carrier protein] reductase I: C3E99_03620; enoyl-[acyl-carrier protein] reductase II: C3E99_04335. Alternatively: Decanoyl-[acp] + NADP+ <=> trans-Dec-2-enoyl-[acp] + NADPH + H+ (R04962, EC 1.3.1.10). Catalysed by enoyl-[acyl-carrier protein] reductase I: C3E99_03620.
17. Decanoyl-[acp] + Malonyl-[acyl-carrier protein] => 3-Oxododecanoyl-[acp]. Decanoyl-[acp] + Malonyl-[acyl-carrier protein] <=> 3-Oxododecanoyl-[acp] + CO2 + Acyl-carrier protein (R04963, EC 2.3.1.179). Catalysed by 3-oxoacyl-[acyl-carrier-protein] synthase II: fabF.
18. 3-Oxododecanoyl-[acp] => (3R)-3-Hydroxydodecanoyl-[acyl-carrier protein]. (3R)-3-Hydroxydodecanoyl-[acyl-carrier protein] + NADP+ <=> 3-Oxododecanoyl-[acp] + NADPH + H+ (R04964, EC 1.1.1.100). Catalysed by 3-oxoacyl-[acyl-carrier protein] reductase: C3E99_01575, C3E99_01615, C3E99_01675, C3E99_01840, fabG, C3E99_12170, C3E99_13635, C3E99_15760.
19. (3R)-3-Hydroxydodecanoyl-[acyl-carrier protein] => trans-Dodec-2-enoyl-[acp]. (3R)-3-Hydroxydodecanoyl-[acyl-carrier protein] <=> trans-Dodec-2-enoyl-[acp] + H2O (R04965, EC 4.2.1.59). Catalysed by 3-hydroxyacyl-[acyl-carrier-protein] dehydratase: fabZ.
20. trans-Dodec-2-enoyl-[acp] => Dodecanoyl-[acyl-carrier protein]. Dodecanoyl-[acyl-carrier protein] + NAD+ <=> trans-Dodec-2-enoyl-[acp] + NADH + H+ (R04724, EC 1.3.1.9). Catalysed by enoyl-[acyl-carrier protein] reductase I: C3E99_03620; enoyl-[acyl-carrier protein] reductase II: C3E99_04335. Alternatively: Dodecanoyl-[acyl-carrier protein] + NADP+ <=> trans-Dodec-2-enoyl-[acp] + NADPH + H+ (R04725, EC 1.3.1.10). Catalysed by enoyl-[acyl-carrier protein] reductase I: C3E99_03620.
21. Dodecanoyl-[acyl-carrier protein] + Malonyl-[acyl-carrier protein] => 3-Oxotetradecanoyl-[acp]. Dodecanoyl-[acyl-carrier protein] + Malonyl-[acyl-carrier protein] <=> 3-Oxotetradecanoyl-[acp] + CO2 + Acyl-carrier protein (R04726, EC 2.3.1.179). Catalysed by 3-oxoacyl-[acyl-carrier-protein] synthase II: fabF.
22. 3-Oxotetradecanoyl-[acp] => (3R)-3-Hydroxytetradecanoyl-[acyl-carrier protein]. (3R)-3-Hydroxytetradecanoyl-[acyl-carrier protein] + NADP+ <=> 3-Oxotetradecanoyl-[acp] + NADPH + H+ (R04566, EC 1.1.1.100). Catalysed by 3-oxoacyl-[acyl-carrier protein] reductase: C3E99_01575, C3E99_01615, C3E99_01675, C3E99_01840, fabG, C3E99_12170, C3E99_13635, C3E99_15760.
23. (3R)-3-Hydroxytetradecanoyl-[acyl-carrier protein] => trans-Tetradec-2-enoyl-[acp]. (3R)-3-Hydroxytetradecanoyl-[acyl-carrier protein] <=> trans-Tetradec-2-enoyl-[acp] + H2O (R04568, EC 4.2.1.59). Catalysed by 3-hydroxyacyl-[acyl-carrier-protein] dehydratase: fabZ.
24. trans-Tetradec-2-enoyl-[acp] => Tetradecanoyl-[acp]. Tetradecanoyl-[acp] + NAD+ <=> trans-Tetradec-2-enoyl-[acp] + NADH + H+ (R04966, EC 1.3.1.9). Catalysed by enoyl-[acyl-carrier protein] reductase I: C3E99_03620; enoyl-[acyl-carrier protein] reductase II: C3E99_04335. Alternatively: Tetradecanoyl-[acp] + NADP+ <=> trans-Tetradec-2-enoyl-[acp] + NADPH + H+ (R04967, EC 1.3.1.10). Catalysed by enoyl-[acyl-carrier protein] reductase I: C3E99_03620.
25. Tetradecanoyl-[acp] + Malonyl-[acyl-carrier protein] => 3-Oxohexadecanoyl-[acp]. Tetradecanoyl-[acp] + Malonyl-[acyl-carrier protein] <=> 3-Oxohexadecanoyl-[acp] + CO2 + Acyl-carrier protein (R04968, EC 2.3.1.179). Catalysed by 3-oxoacyl-[acyl-carrier-protein] synthase II: fabF.
26. 3-Oxohexadecanoyl-[acp] => (3R)-3-Hydroxypalmitoyl-[acyl-carrier protein]. (3R)-3-Hydroxypalmitoyl-[acyl-carrier protein] + NADP+ <=> 3-Oxohexadecanoyl-[acp] + NADPH + H+ (R04543, EC 1.1.1.100). Catalysed by 3-oxoacyl-[acyl-carrier protein] reductase: C3E99_01575, C3E99_01615, C3E99_01675, C3E99_01840, fabG, C3E99_12170, C3E99_13635, C3E99_15760.
27. (3R)-3-Hydroxypalmitoyl-[acyl-carrier protein] => trans-Hexadec-2-enoyl-[acp]. (3R)-3-Hydroxypalmitoyl-[acyl-carrier protein] <=> trans-Hexadec-2-enoyl-[acp] + H2O (R04544, EC 4.2.1.59). Catalysed by 3-hydroxyacyl-[acyl-carrier-protein] dehydratase: fabZ.
28. trans-Hexadec-2-enoyl-[acp] => Hexadecanoyl-[acp]. Hexadecanoyl-[acp] + NAD+ <=> trans-Hexadec-2-enoyl-[acp] + NADH + H+ (R04969, EC 1.3.1.9). Catalysed by enoyl-[acyl-carrier protein] reductase I: C3E99_03620; enoyl-[acyl-carrier protein] reductase II: C3E99_04335. Alternatively: Hexadecanoyl-[acp] + NADP+ <=> trans-Hexadec-2-enoyl-[acp] + NADPH + H+ (R04970, EC 1.3.1.10). Catalysed by enoyl-[acyl-carrier protein] reductase I: C3E99_03620.

Reaction sequence 2:
1. Palmitoyl-CoA => trans-Hexadec-2-enoyl-CoA. Palmitoyl-CoA + FAD <=> trans-Hexadec-2-enoyl-CoA + FADH2 (R01279, EC 1.3.8.7, 1.3.8.8). Catalysed by acyl-CoA dehydrogenase: C3E99_01560, C3E99_01580, C3E99_01700, C3E99_02450, C3E99_05600, C3E99_05630, C3E99_10320, C3E99_10395, C3E99_11920, C3E99_12970, C3E99_16740; long-chain-acyl-CoA dehydrogenase: C3E99_13850.
2. trans-Hexadec-2-enoyl-CoA <=> (S)-3-Hydroxyhexadecanoyl-CoA. (S)-3-Hydroxyhexadecanoyl-CoA <=> trans-Hexadec-2-enoyl-CoA + H2O (R04738, EC 4.2.1.17). Catalysed by enoyl-CoA hydratase: C3E99_16785.
3. (S)-3-Hydroxyhexadecanoyl-CoA <=> 3-Oxopalmitoyl-CoA. (S)-3-Hydroxyhexadecanoyl-CoA + NAD+ <=> 3-Oxopalmitoyl-CoA + NADH + H+ (R04737, EC 1.1.1.35). Catalysed by 3-hydroxyacyl-CoA dehydrogenase: C3E99_05560, C3E99_16770.
4. 3-Oxopalmitoyl-CoA <=> Tetradecanoyl-CoA + Acetyl-CoA. Tetradecanoyl-CoA + Acetyl-CoA <=> CoA + 3-Oxopalmitoyl-CoA (R03991, EC 2.3.1.16). Catalysed by acetyl-CoA acyltransferase: C3E99_00845, C3E99_13845.
5. Tetradecanoyl-CoA => trans-Tetradec-2-enoyl-CoA. Tetradecanoyl-CoA + FAD <=> trans-Tetradec-2-enoyl-CoA + FADH2 (R03990, EC 1.3.8.7, 1.3.8.8). Catalysed by acyl-CoA dehydrogenase: C3E99_01560, C3E99_01580, C3E99_01700, C3E99_02450, C3E99_05600, C3E99_05630, C3E99_10320, C3E99_10395, C3E99_11920, C3E99_12970, C3E99_16740; long-chain-acyl-CoA dehydrogenase: C3E99_13850.
6. trans-Tetradec-2-enoyl-CoA <=> (S)-3-Hydroxytetradecanoyl-CoA. (S)-3-Hydroxytetradecanoyl-CoA <=> trans-Tetradec-2-enoyl-CoA + H2O (R04740, EC 4.2.1.17). Catalysed by enoyl-CoA hydratase: C3E99_16785.
7. (S)-3-Hydroxytetradecanoyl-CoA <=> 3-Oxotetradecanoyl-CoA. (S)-3-Hydroxytetradecanoyl-CoA + NAD+ <=> 3-Oxotetradecanoyl-CoA + NADH (R04739, EC 1.1.1.35). Catalysed by 3-hydroxyacyl-CoA dehydrogenase: C3E99_05560, C3E99_16770.
8. 3-Oxotetradecanoyl-CoA <=> Lauroyl-CoA + Acetyl-CoA. Lauroyl-CoA + Acetyl-CoA <=> CoA + 3-Oxotetradecanoyl-CoA (R03858, EC 2.3.1.16). Catalysed by acetyl-CoA acyltransferase: C3E99_00845, C3E99_13845.
9. Lauroyl-CoA => 2-trans-Dodecenoyl-CoA. Lauroyl-CoA + FAD <=> 2-trans-Dodecenoyl-CoA + FADH2 (R03857, EC 1.3.8.7, 1.3.8.8). Catalysed by acyl-CoA dehydrogenase: C3E99_01560, C3E99_01580, C3E99_01700, C3E99_02450, C3E99_05600, C3E99_05630, C3E99_10320, C3E99_10395, C3E99_11920, C3E99_12970, C3E99_16740; long-chain-acyl-CoA dehydrogenase: C3E99_13850.
10. 2-trans-Dodecenoyl-CoA <=> (S)-3-Hydroxydodecanoyl-CoA. (S)-3-Hydroxydodecanoyl-CoA <=> 2-trans-Dodecenoyl-CoA + H2O (R04170, EC 4.2.1.17). Catalysed by enoyl-CoA hydratase: C3E99_16785.
11. (S)-3-Hydroxydodecanoyl-CoA <=> 3-Oxododecanoyl-CoA. (S)-3-Hydroxydodecanoyl-CoA + NAD+ <=> 3-Oxododecanoyl-CoA + NADH + H+ (R04741, EC 1.1.1.35). Catalysed by 3-hydroxyacyl-CoA dehydrogenase: C3E99_05560, C3E99_16770.
12. 3-Oxododecanoyl-CoA <=> Decanoyl-CoA + Acetyl-CoA. Decanoyl-CoA + Acetyl-CoA <=> CoA + 3-Oxododecanoyl-CoA (R04742, EC 2.3.1.16). Catalysed by acetyl-CoA acyltransferase: C3E99_00845, C3E99_13845.
13. Decanoyl-CoA => trans-Dec-2-enoyl-CoA. Decanoyl-CoA + FAD <=> trans-Dec-2-enoyl-CoA + FADH2 (R04754, EC 1.3.8.7, 1.3.8.8). Catalysed by acyl-CoA dehydrogenase: C3E99_01560, C3E99_01580, C3E99_01700, C3E99_02450, C3E99_05600, C3E99_05630, C3E99_10320, C3E99_10395, C3E99_11920, C3E99_12970, C3E99_16740; long-chain-acyl-CoA dehydrogenase: C3E99_13850.
14. trans-Dec-2-enoyl-CoA <=> (S)-Hydroxydecanoyl-CoA. (S)-Hydroxydecanoyl-CoA <=> trans-Dec-2-enoyl-CoA + H2O (R04744, EC 4.2.1.17). Catalysed by enoyl-CoA hydratase: C3E99_16785.
15. (S)-Hydroxydecanoyl-CoA <=> 3-Oxodecanoyl-CoA. (S)-Hydroxydecanoyl-CoA + NAD+ <=> 3-Oxodecanoyl-CoA + NADH + H+ (R04743, EC 1.1.1.35). Catalysed by 3-hydroxyacyl-CoA dehydrogenase: C3E99_05560, C3E99_16770.
16. 3-Oxodecanoyl-CoA <=> Octanoyl-CoA + Acetyl-CoA. Octanoyl-CoA + Acetyl-CoA <=> CoA + 3-Oxodecanoyl-CoA (R03778, EC 2.3.1.16). Catalysed by acetyl-CoA acyltransferase: C3E99_00845, C3E99_13845.
17. Octanoyl-CoA => trans-Oct-2-enoyl-CoA. Octanoyl-CoA + FAD <=> trans-Oct-2-enoyl-CoA + FADH2 (R03777, EC 1.3.8.7, 1.3.8.8). Catalysed by acyl-CoA dehydrogenase: C3E99_01560, C3E99_01580, C3E99_01700, C3E99_02450, C3E99_05600, C3E99_05630, C3E99_10320, C3E99_10395, C3E99_11920, C3E99_12970, C3E99_16740; long-chain-acyl-CoA dehydrogenase: C3E99_13850.
18. trans-Oct-2-enoyl-CoA <=> (S)-3-Hydroxyoctanoyl-CoA. (S)-3-Hydroxyoctanoyl-CoA <=> trans-Oct-2-enoyl-CoA + H2O (R04746, EC 4.2.1.17). Catalysed by enoyl-CoA hydratase: C3E99_16785.
19. (S)-3-Hydroxyoctanoyl-CoA <=> 3-Oxooctanoyl-CoA. (S)-3-Hydroxyoctanoyl-CoA + NAD+ <=> 3-Oxooctanoyl-CoA + NADH + H+ (R04745, EC 1.1.1.35). Catalysed by 3-hydroxyacyl-CoA dehydrogenase: C3E99_05560, C3E99_16770.
20. 3-Oxooctanoyl-CoA <=> Hexanoyl-CoA + Acetyl-CoA. Hexanoyl-CoA + Acetyl-CoA <=> CoA + 3-Oxooctanoyl-CoA (R04747, EC 2.3.1.16). Catalysed by acetyl-CoA acyltransferase: C3E99_00845, C3E99_13845.
21. Hexanoyl-CoA => trans-Hex-2-enoyl-CoA. Hexanoyl-CoA + FAD <=> trans-Hex-2-enoyl-CoA + FADH2 (R04751, EC 1.3.8.7, 1.3.8.8). Catalysed by acyl-CoA dehydrogenase: C3E99_01560, C3E99_01580, C3E99_01700, C3E99_02450, C3E99_05600, C3E99_05630, C3E99_10320, C3E99_10395, C3E99_11920, C3E99_12970, C3E99_16740; long-chain-acyl-CoA dehydrogenase: C3E99_13850.
22. trans-Hex-2-enoyl-CoA <=> (S)-Hydroxyhexanoyl-CoA. (S)-Hydroxyhexanoyl-CoA <=> trans-Hex-2-enoyl-CoA + H2O (R04749, EC 4.2.1.17). Catalysed by enoyl-CoA hydratase: C3E99_16785.
23. (S)-Hydroxyhexanoyl-CoA <=> 3-Oxohexanoyl-CoA. (S)-Hydroxyhexanoyl-CoA + NAD+ <=> 3-Oxohexanoyl-CoA + NADH + H+ (R04748, EC 1.1.1.35). Catalysed by 3-hydroxyacyl-CoA dehydrogenase: C3E99_05560, C3E99_16770.
24. 3-Oxohexanoyl-CoA <=> Butanoyl-CoA + Acetyl-CoA. Acetyl-CoA + Butanoyl-CoA <=> CoA + 3-Oxohexanoyl-CoA (R01177, EC 2.3.1.16, 2.3.1.9). Catalysed by acetyl-CoA C-acetyltransferase: C3E99_00845, C3E99_01710, C3E99_05555, C3E99_06460, C3E99_08905, C3E99_10415, C3E99_13110, C3E99_13595, C3E99_13845.
25. Butanoyl-CoA <=> Crotonoyl-CoA. Butanoyl-CoA + FAD <=> FADH2 + Crotonoyl-CoA (R01175, EC 1.3.8.7). Catalysed by acyl-CoA dehydrogenase: C3E99_01560, C3E99_01580, C3E99_01700, C3E99_02450, C3E99_05600, C3E99_05630, C3E99_10320, C3E99_10395, C3E99_11920, C3E99_12970, C3E99_16740.
26. Crotonoyl-CoA <=> (S)-3-Hydroxybutanoyl-CoA. (S)-3-Hydroxybutanoyl-CoA <=> Crotonoyl-CoA + H2O (R03026, EC 4.2.1.17). Catalysed by enoyl-CoA hydratase: C3E99_16785.
27. (S)-3-Hydroxybutanoyl-CoA <=> Acetoacetyl-CoA. (S)-3-Hydroxybutanoyl-CoA + NAD+ <=> Acetoacetyl-CoA + NADH + H+ (R01975, EC 1.1.1.35). Catalysed by 3-hydroxyacyl-CoA dehydrogenase: C3E99_05560, C3E99_16770.
28. Acetoacetyl-CoA <=> Acetyl-CoA. 2 Acetyl-CoA <=> CoA + Acetoacetyl-CoA (R00238, EC 2.3.1.16, 2.3.1.9). Catalysed by acetyl-CoA C-acetyltransferase: C3E99_00845, C3E99_01710, C3E99_05555, C3E99_06460, C3E99_08905, C3E99_10415, C3E99_13110, C3E99_13595, C3E99_13845.

Reaction sequence 3 (genes listed for only part of it):
1. Acetyl-CoA => Malonyl-CoA. ATP + Acetyl-CoA + HCO3- <=> ADP + Orthophosphate + Malonyl-CoA (R00742, EC 6.4.1.2). Catalysed by acetyl-CoA carboxylase, biotin carboxylase subunit: accC (C3E99_10730); acetyl-CoA carboxylase carboxyl transferase subunit alpha: C3E99_13540; acetyl-CoA carboxylase carboxyl transferase subunit beta: C3E99_07560; acetyl-CoA carboxylase biotin carboxyl carrier protein: accB (C3E99_10725).
2. Malonyl-CoA => Malonyl-[acyl-carrier protein]. Malonyl-CoA + Acyl-carrier protein <=> CoA + Malonyl-[acyl-carrier protein] (R01626, EC 2.3.1.39). Catalysed by [acyl-carrier-protein] S-malonyltransferase: fabD (C3E99_04050), C3E99_18555.
3. From the substrate of step 1: Acetyl-CoA => Acetyl-[acyl-carrier protein]. Reaction R01624. No gene is listed for this step.
4. Acetyl-[acyl-carrier protein] + Malonyl-[acyl-carrier protein] => Acetoacetyl-[acp]. Reaction R04355 (fabF), as in step 1 of reaction sequence 1.
  Alternative to steps 3-4: Acetyl-CoA + Malonyl-[acyl-carrier protein] => Acetoacetyl-[acp]. Acetyl-CoA + Malonyl-[acyl-carrier protein] <=> Acetoacetyl-[acp] + CoA + CO2 (R10707, EC 2.3.1.180). Catalysed by 3-oxoacyl-[acyl-carrier-protein] synthase III: C3E99_10615.

Further reactions:
  Hexadecanoic acid => Palmitoyl-CoA. ATP + Hexadecanoic acid + CoA <=> AMP + Palmitoyl-CoA + Diphosphate (R01280, EC 6.2.1.3). Catalysed by long-chain-fatty-acid---CoA ligase: C3E99_03725, C3E99_11975, C3E99_12415.
  Hexadecanoyl-[acp] => 3-Oxostearoyl-[acp]. Hexadecanoyl-[acp] + Malonyl-[acyl-carrier protein] <=> 3-Oxostearoyl-[acp] + Acyl-carrier protein + CO2 (R07762, EC 2.3.1.179). Catalysed by 3-oxoacyl-[acyl-carrier-protein] synthase II: fabF.
  3-Oxostearoyl-[acp] => (3R)-3-Hydroxyoctadecanoyl-[acyl-carrier protein]. 3-Oxostearoyl-[acp] + NADPH + H+ <=> (3R)-3-Hydroxyoctadecanoyl-[acyl-carrier protein] + NADP+ (R07763, EC 1.1.1.100). Catalysed by 3-oxoacyl-[acyl-carrier protein] reductase: C3E99_01575, C3E99_01615, C3E99_01675, C3E99_01840, fabG, C3E99_12170, C3E99_13635, C3E99_15760.
  (3R)-3-Hydroxyoctadecanoyl-[acyl-carrier protein] => (2E)-Octadecenoyl-[acp]. (3R)-3-Hydroxyoctadecanoyl-[acyl-carrier protein] <=> (2E)-Octadecenoyl-[acp] + H2O (R07764, EC 2.3.1.-, 4.2.1.-). Catalysed by 3-hydroxyacyl-[acyl-carrier-protein] dehydratase: fabZ.
  (2E)-Octadecenoyl-[acp] => Octadecanoyl-[acyl-carrier protein]. (2E)-Octadecenoyl-[acp] + NADH + H+ <=> Octadecanoyl-[acyl-carrier protein] + NAD+ (R07765, EC 1.3.1.9). Catalysed by enoyl-[acyl-carrier protein] reductase I: C3E99_03620; enoyl-[acyl-carrier protein] reductase II: C3E99_04335.

The pathway described above: Fatty acid metabolism - Sphingopyxis sp. MG
KEGG pathway spho01212
Class: Pathway map

Modules complete in this genome:
  beta-Oxidation, acyl-CoA synthesis (M00086)
  Fatty acid biosynthesis, initiation (M00082)
  Fatty acid biosynthesis, elongation (M00083)
  beta-Oxidation (M00087)
